One subsystem of lane122s000524_shovill (franciscozorrilla/soil_auxo), a genome-scale metabolic model of an organism or community that the file does not name: 7 reactions and 8 genes.
The model file names no subsystems; reactions are grouped by the subsystem or pathway that their identifiers have in BiGG, VMH, KEGG or MetaCyc, so a group may be only a fragment of its pathway.

reaction | equation | compartment | EC | gene rule | PMID
Isocitrate lyase | Isocitrate → Glyoxylate + Succinate | cytosol | 4.1.3.1 | contig00005_349 | -
Malate synthase | Acetyl-CoA + Glyoxylate + H2O → Coenzyme A + H+ + L-Malate | cytosol | 2.3.3.9 | contig00005_348 | -
Malic enzyme (NAD) | L-Malate + Nicotinamide adenine dinucleotide → CO2 + Nicotinamide adenine dinucleotide - reduced + Pyruvate | cytosol | 1.1.1.38, 1.1.1.39 | contig00009_39 | -
Malic enzyme (NADP) | L-Malate + Nicotinamide adenine dinucleotide phosphate → CO2 + Nicotinamide adenine dinucleotide phosphate - reduced + Pyruvate | cytosol | 1.1.1.40 | contig00002_840 or contig00009_39 | -
Inorganic diphosphatase | H2O + Diphosphate → H+ + 2 Phosphate | cytosol | 3.6.1.1 | contig00002_240 or contig00002_850 or contig00004_234 | -
Inorganic triphosphatase | H2O + Inorganic triphosphate → H+ + Phosphate + Diphosphate | cytosol | 3.6.1.25 | contig00002_240 | -
Phosphoenolpyruvate carboxykinase | ATP + Oxaloacetate → ADP + CO2 + Phosphoenolpyruvate | cytosol | 4.1.1.49 | contig00011_80 | -

Genes: contig00005_349, contig00005_348, contig00009_39, contig00002_840, contig00002_240, contig00002_850, contig00004_234, contig00011_80

Subsystem: Anaplerotic Reactions